A KEGG organism pathway
Organism: Pseudomonas fluorescens A506 (Prokaryotes > Bacteria > other Gammaproteobacteria > Pseudomonas)
The steps and any description are KEGG's general ones. This genome's genes are matched to them by orthology.

## Reaction sequence 1
(1) Pyruvate => (S)-2-Acetolactate. (S)-2-Acetolactate + CO2 <=> 2 Pyruvate (R00226, EC 2.2.1.6). Catalysed by acetolactate synthase I/II/III large subunit: PflA506_1516, ilvB (PflA506_4513), PflA506_5347; acetolactate synthase I/III small subunit: ilvN (PflA506_4512).
(2) (S)-2-Acetolactate <=> 3-Hydroxy-3-methyl-2-oxobutanoic acid (R05071, EC 1.1.1.86). Catalysed by ketol-acid reductoisomerase: ilvC (PflA506_4511).
(3) 3-Hydroxy-3-methyl-2-oxobutanoic acid => (R)-2,3-Dihydroxy-3-methylbutanoate. (R)-2,3-Dihydroxy-3-methylbutanoate + NADP+ <=> 3-Hydroxy-3-methyl-2-oxobutanoic acid + NADPH + H+ (R04440, EC 1.1.1.86). Catalysed by ketol-acid reductoisomerase: ilvC.
  Alternative to steps 2-3: (S)-2-Acetolactate => (R)-2,3-Dihydroxy-3-methylbutanoate. (R)-2,3-Dihydroxy-3-methylbutanoate + NADP+ <=> (S)-2-Acetolactate + NADPH + H+ (R04439, EC 1.1.1.86). Catalysed by ketol-acid reductoisomerase: ilvC.
(4) (R)-2,3-Dihydroxy-3-methylbutanoate => 3-Methyl-2-oxobutanoic acid. (R)-2,3-Dihydroxy-3-methylbutanoate <=> 3-Methyl-2-oxobutanoic acid + H2O (R04441, EC 4.2.1.9). Catalysed by dihydroxy-acid dehydratase: ilvD (PflA506_5094).
(5) 3-Methyl-2-oxobutanoic acid <=> L-Valine. L-Valine + 2-Oxoglutarate <=> 3-Methyl-2-oxobutanoic acid + L-Glutamate (R01214, EC 2.6.1.42). Catalysed by branched-chain amino acid aminotransferase: ilvE (PflA506_3341).
(6) New starting compound: 2-Oxobutanoate => (S)-2-Aceto-2-hydroxybutanoate. Pyruvate + 2-Oxobutanoate <=> (S)-2-Aceto-2-hydroxybutanoate + CO2 (R08648, EC 2.2.1.6). Catalysed by acetolactate synthase I/II/III large subunit: PflA506_1516, ilvB, PflA506_5347; acetolactate synthase I/III small subunit: ilvN.
(7) (S)-2-Aceto-2-hydroxybutanoate <=> (R)-3-Hydroxy-3-methyl-2-oxopentanoate (R05069, EC 1.1.1.86). Catalysed by ketol-acid reductoisomerase: ilvC.
(8) (R)-3-Hydroxy-3-methyl-2-oxopentanoate => (R)-2,3-Dihydroxy-3-methylpentanoate. (R)-2,3-Dihydroxy-3-methylpentanoate + NADP+ <=> (R)-3-Hydroxy-3-methyl-2-oxopentanoate + NADPH + H+ (R05068, EC 1.1.1.86). Catalysed by ketol-acid reductoisomerase: ilvC.
(9) (R)-2,3-Dihydroxy-3-methylpentanoate => (S)-3-Methyl-2-oxopentanoic acid. (R)-2,3-Dihydroxy-3-methylpentanoate <=> (S)-3-Methyl-2-oxopentanoic acid + H2O (R05070, EC 4.2.1.9). Catalysed by dihydroxy-acid dehydratase: ilvD.
(10) (S)-3-Methyl-2-oxopentanoic acid <=> L-Isoleucine. L-Isoleucine + 2-Oxoglutarate <=> (S)-3-Methyl-2-oxopentanoic acid + L-Glutamate (R02199, EC 2.6.1.42). Catalysed by branched-chain amino acid aminotransferase: ilvE.

## Reaction sequence 2
(1) Oxaloacetate + Acetyl-CoA => Citrate. Citrate + CoA <=> Acetyl-CoA + H2O + Oxaloacetate (R00351, EC 2.3.3.1, 2.3.3.5). Catalysed by citrate synthase: gltA (PflA506_1836); 2-methylcitrate synthase: prpC (PflA506_3934).
(2) Citrate => Isocitrate. Citrate <=> cis-Aconitate + H2O (R01325, EC 4.2.1.3). Catalysed by aconitate hydratase 2 / 2-methylisocitrate dehydratase: acnB (PflA506_2542); aconitate hydratase A / 2-methylisocitrate dehydratase: acnA (PflA506_1556). Then: Isocitrate <=> cis-Aconitate + H2O (R01900, EC 4.2.1.3). Catalysed by aconitate hydratase 2 / 2-methylisocitrate dehydratase: acnB; aconitate hydratase A / 2-methylisocitrate dehydratase: acnA. Alternatively: Citrate <=> Isocitrate (R01324, EC 4.2.1.3). Catalysed by aconitate hydratase 2 / 2-methylisocitrate dehydratase: acnB; aconitate hydratase A / 2-methylisocitrate dehydratase: acnA.
(3) Isocitrate => 2-Oxoglutarate. Isocitrate + NADP+ <=> Oxalosuccinate + NADPH + H+ (R01899, EC 1.1.1.42). Catalysed by isocitrate dehydrogenase: icd_1 (PflA506_3190), icd_2 (PflA506_3191). Then: Oxalosuccinate <=> 2-Oxoglutarate + CO2 (R00268, EC 1.1.1.42). Catalysed by isocitrate dehydrogenase: icd_1, icd_2. Alternatively: Isocitrate + NADP+ <=> 2-Oxoglutarate + CO2 + NADPH + H+ (R00267, EC 1.1.1.42). Catalysed by isocitrate dehydrogenase: icd_1, icd_2.

## Reaction sequence 3
(1) L-Glutamate => N-Acetyl-L-glutamate. Acetyl-CoA + L-Glutamate <=> CoA + N-Acetyl-L-glutamate (R00259, EC 2.3.1.1). Catalysed by glutamate N-acetyltransferase / amino-acid N-acetyltransferase: argJ (PflA506_4240); amino-acid N-acetyltransferase: argA (PflA506_5154).
(2) N-Acetyl-L-glutamate => N-Acetyl-L-glutamate 5-phosphate. ATP + N-Acetyl-L-glutamate <=> ADP + N-Acetyl-L-glutamate 5-phosphate (R02649, EC 2.7.2.8). Catalysed by acetylglutamate kinase: argB (PflA506_5269).
(3) N-Acetyl-L-glutamate 5-phosphate => N-Acetyl-L-glutamate 5-semialdehyde. N-Acetyl-L-glutamate 5-semialdehyde + Orthophosphate + NADP+ <=> N-Acetyl-L-glutamate 5-phosphate + NADPH + H+ (R03443, EC 1.2.1.38). Catalysed by N-acetyl-gamma-glutamyl-phosphate reductase: argC (PflA506_4853).
(4) N-Acetyl-L-glutamate 5-semialdehyde => N-Acetylornithine. N-Acetylornithine + 2-Oxoglutarate <=> N-Acetyl-L-glutamate 5-semialdehyde + L-Glutamate (R02283, EC 2.6.1.11). Catalysed by acetylornithine/N-succinyldiaminopimelate aminotransferase: argD (PflA506_1677), pqqI (PflA506_4907).
(5) N-Acetylornithine => L-Ornithine. N-Acetylornithine + H2O <=> Acetate + L-Ornithine (R00669, EC 3.5.1.16). Catalysed by acetylornithine deacetylase: argE_1 (PflA506_2335), argE_2 (PflA506_5155). Alternatively: N-Acetylornithine + L-Glutamate <=> L-Ornithine + N-Acetyl-L-glutamate (R02282, EC 2.3.1.35). Catalysed by glutamate N-acetyltransferase / amino-acid N-acetyltransferase: argJ.

## Reaction sequence 4
(1) 3-Methyl-2-oxobutanoic acid + Acetyl-CoA => alpha-Isopropylmalate. alpha-Isopropylmalate + CoA <=> Acetyl-CoA + 3-Methyl-2-oxobutanoic acid + H2O (R01213, EC 2.3.3.13). Catalysed by 2-isopropylmalate synthase: leuA_1 (PflA506_4212), leuA_2 (PflA506_4357).
(2) alpha-Isopropylmalate => (2R,3S)-3-Isopropylmalate. alpha-Isopropylmalate <=> 2-Isopropylmaleate + H2O (R03968, EC 4.2.1.33). Catalysed by 3-isopropylmalate/(R)-2-methylmalate dehydratase large subunit: leuC (PflA506_3509); 3-isopropylmalate/(R)-2-methylmalate dehydratase small subunit: leuD (PflA506_3508). Then: (2R,3S)-3-Isopropylmalate <=> 2-Isopropylmaleate + H2O (R04001, EC 4.2.1.33). Catalysed by 3-isopropylmalate/(R)-2-methylmalate dehydratase large subunit: leuC; 3-isopropylmalate/(R)-2-methylmalate dehydratase small subunit: leuD.
(3) (2R,3S)-3-Isopropylmalate => 4-Methyl-2-oxopentanoate. (2R,3S)-3-Isopropylmalate + NAD+ <=> (2S)-2-Isopropyl-3-oxosuccinate + NADH + H+ (R04426, EC 1.1.1.85). Catalysed by 3-isopropylmalate dehydrogenase: leuB (PflA506_3506). Then: 4-Methyl-2-oxopentanoate + CO2 <=> (2S)-2-Isopropyl-3-oxosuccinate (R01652). Non-enzymatic.

## Reaction sequence 5 (genes listed for only part of it)
(1) L-Aspartate => 4-Phospho-L-aspartate. ATP + L-Aspartate <=> ADP + 4-Phospho-L-aspartate (R00480, EC 2.7.2.4). Catalysed by aspartate kinase: lysC (PflA506_4060).
(2) 4-Phospho-L-aspartate => L-Aspartate 4-semialdehyde. L-Aspartate 4-semialdehyde + Orthophosphate + NADP+ <=> 4-Phospho-L-aspartate + NADPH + H+ (R02291, EC 1.2.1.11). Catalysed by aspartate-semialdehyde dehydrogenase: asd (PflA506_3505).
(3) L-Aspartate 4-semialdehyde => L-2,4-Diaminobutanoate. L-Glutamate + L-Aspartate 4-semialdehyde <=> 2-Oxoglutarate + L-2,4-Diaminobutanoate (R06977, EC 2.6.1.76). Catalysed by diaminobutyrate-2-oxoglutarate transaminase: pvdH (PflA506_3683).
(4) L-2,4-Diaminobutanoate => N(gamma)-Acetyldiaminobutyrate. Reaction R06978. No gene is listed for this step.
(5) N(gamma)-Acetyldiaminobutyrate => Ectoine. Reaction R06979. No gene is listed for this step.

## Reaction sequence 6 (genes listed for only part of it)
(1) Pyruvate => (R)-2-Methylmalate. Reaction R07399. No gene is listed for this step.
(2) (R)-2-Methylmalate => 2-Methylmaleate. (R)-2-Methylmalate <=> 2-Methylmaleate + H2O (R03896, EC 4.2.1.35). Catalysed by 3-isopropylmalate/(R)-2-methylmalate dehydratase large subunit: leuC; 3-isopropylmalate/(R)-2-methylmalate dehydratase small subunit: leuD.
(3) 2-Methylmaleate => D-erythro-3-Methylmalate. 2-Methylmaleate + H2O <=> D-erythro-3-Methylmalate (R03898, EC 4.2.1.35). Catalysed by 3-isopropylmalate/(R)-2-methylmalate dehydratase large subunit: leuC; 3-isopropylmalate/(R)-2-methylmalate dehydratase small subunit: leuD.
(4) D-erythro-3-Methylmalate => 2-Oxobutanoate. 2-Oxobutanoate + CO2 + NADH + H+ <=> D-erythro-3-Methylmalate + NAD+ (R00994, EC 1.1.1.85). Catalysed by 3-isopropylmalate dehydrogenase: leuB.

## Further reactions
  2-Oxoglutarate <=> L-Glutamate. L-Alanine + 2-Oxoglutarate <=> Pyruvate + L-Glutamate (R00258, EC 2.6.1.2). Catalysed by alanine-synthesizing transaminase: PflA506_1777.
  Links 2-Oxoglutarate + L-Phenylalanine and L-Glutamate + Phenylpyruvate. L-Phenylalanine + 2-Oxoglutarate <=> Phenylpyruvate + L-Glutamate (R00694, EC 2.6.1.1). Catalysed by aspartate aminotransferase: PflA506_4619; aspartate aminotransferase: PflA506_3766.
  Links 2-Oxoglutarate + L-Tyrosine and L-Glutamate + 3-(4-Hydroxyphenyl)pyruvate. L-Tyrosine + 2-Oxoglutarate <=> 3-(4-Hydroxyphenyl)pyruvate + L-Glutamate (R00734, EC 2.6.1.1). Catalysed by aspartate aminotransferase: PflA506_4619; aspartate aminotransferase: PflA506_3766.
  2-Oxoglutarate => Succinyl-CoA. 2-Oxoglutarate + CoA + NAD+ <=> Succinyl-CoA + CO2 + NADH + H+ (R08549, EC 1.2.1.105). Catalysed by 2-oxoglutarate dehydrogenase E1 component: sucA (PflA506_1841); dihydrolipoyl dehydrogenase: lpdA (PflA506_1843), bkdC (PflA506_3340); 2-oxoglutarate dehydrogenase E2 component (dihydrolipoamide succinyltransferase): sucB (PflA506_1842).
  2-Oxoadipate => Glutaryl-CoA. 2-Oxoadipate + CoA + NAD+ <=> Glutaryl-CoA + CO2 + NADH + H+ (R01933, EC 1.2.1.-). Catalysed by dihydrolipoyl dehydrogenase: lpdA, bkdC; 2-oxoglutarate dehydrogenase E2 component (dihydrolipoamide succinyltransferase): sucB.
  Pyruvate => Acetyl-CoA. Pyruvate + CoA + NAD+ <=> Acetyl-CoA + CO2 + NADH + H+ (R00209, EC 1.2.1.104). Catalysed by pyruvate dehydrogenase E1 component: aceE (PflA506_0451); dihydrolipoyl dehydrogenase: lpdA, bkdC; pyruvate dehydrogenase E2 component (dihydrolipoyllysine-residue acetyltransferase): aceF (PflA506_0450), acoC (PflA506_2317).
  3-Methyl-2-oxobutanoic acid => 2-Methylpropanoyl-CoA. 3-Methyl-2-oxobutanoic acid + CoA + NAD+ <=> 2-Methylpropanoyl-CoA + CO2 + NADH + H+ (R01210, EC 1.2.1.25). Catalysed by 2-oxoisovalerate dehydrogenase E1 component subunit alpha: bkdA1 (PflA506_3337); 2-oxoisovalerate dehydrogenase E1 component subunit beta: bkdA2 (PflA506_3338); dihydrolipoyl dehydrogenase: lpdA, bkdC; 2-oxoisovalerate dehydrogenase E2 component (dihydrolipoyl transacylase): bkdB (PflA506_3339).
  2-Oxobutanoate <=> (S)-2-Aminobutanoate. (S)-2-Aminobutanoate + 2-Oxoglutarate <=> 2-Oxobutanoate + L-Glutamate (R10991, EC 2.6.1.42). Catalysed by branched-chain amino acid aminotransferase: ilvE.
  (S)-3-Methyl-2-oxopentanoic acid => (S)-2-Methylbutanoyl-CoA. (S)-3-Methyl-2-oxopentanoic acid + CoA + NAD+ <=> (S)-2-Methylbutanoyl-CoA + CO2 + NADH + H+ (R03171, EC 1.2.1.25). Catalysed by 2-oxoisovalerate dehydrogenase E1 component subunit alpha: bkdA1; 2-oxoisovalerate dehydrogenase E1 component subunit beta: bkdA2; dihydrolipoyl dehydrogenase: lpdA, bkdC; 2-oxoisovalerate dehydrogenase E2 component (dihydrolipoyl transacylase): bkdB.
  Oxaloacetate <=> L-Aspartate. L-Aspartate + 2-Oxoglutarate <=> Oxaloacetate + L-Glutamate (R00355, EC 2.6.1.1). Catalysed by aspartate aminotransferase: PflA506_4619; aspartate aminotransferase: PflA506_3766.
  alpha-Isopropylmalate => (2R,3S)-3-Isopropylmalate. (2R,3S)-3-Isopropylmalate <=> alpha-Isopropylmalate (R10170, EC 4.2.1.33). Catalysed by 3-isopropylmalate/(R)-2-methylmalate dehydratase large subunit: leuC; 3-isopropylmalate/(R)-2-methylmalate dehydratase small subunit: leuD.
  (2R,3S)-3-Isopropylmalate => 4-Methyl-2-oxopentanoate. (2R,3S)-3-Isopropylmalate + NAD+ <=> 4-Methyl-2-oxopentanoate + CO2 + NADH + H+ (R10052, EC 1.1.1.85). Catalysed by 3-isopropylmalate dehydrogenase: leuB.
  4-Methyl-2-oxopentanoate <=> L-Leucine. L-Leucine + 2-Oxoglutarate <=> 4-Methyl-2-oxopentanoate + L-Glutamate (R01090, EC 2.6.1.42). Catalysed by branched-chain amino acid aminotransferase: ilvE.
  4-Methyl-2-oxopentanoate => 3-Methylbutanoyl-CoA. 4-Methyl-2-oxopentanoate + CoA + NAD+ <=> 3-Methylbutanoyl-CoA + CO2 + NADH + H+ (R01651, EC 1.2.1.25). Catalysed by 2-oxoisovalerate dehydrogenase E1 component subunit alpha: bkdA1; 2-oxoisovalerate dehydrogenase E1 component subunit beta: bkdA2; dihydrolipoyl dehydrogenase: lpdA, bkdC; 2-oxoisovalerate dehydrogenase E2 component (dihydrolipoyl transacylase): bkdB.
  2-(2'-Methylthio)ethylmalic acid <=> 3-(2'-Methylthio)ethylmalic acid (R08620, EC 4.2.1.170). Catalysed by 3-isopropylmalate/(R)-2-methylmalate dehydratase large subunit: leuC.
  Links 2-Oxo-5-methylthiopentanoic acid and Homomethionine. 2-Oxo-5-methylthiopentanoic acid + L-Amino acid <=> Homomethionine + 2-Oxo acid (R08622, EC 2.6.1.-). Catalysed by branched-chain amino acid aminotransferase: ilvE.
  2-(3'-Methylthio)propylmalic acid <=> 3-(3'-Methylthio)propylmalic acid (R08624, EC 4.2.1.170). Catalysed by 3-isopropylmalate/(R)-2-methylmalate dehydratase large subunit: leuC.
  Links 2-Oxo-6-methylthiohexanoic acid and Dihomomethionine. 2-Oxo-6-methylthiohexanoic acid + L-Amino acid <=> Dihomomethionine + 2-Oxo acid (R08626, EC 2.6.1.-). Catalysed by branched-chain amino acid aminotransferase: ilvE.
  2-(4'-Methylthio)butylmalic acid <=> 3-(4'-Methylthio)butylmalic acid (R08628, EC 4.2.1.170). Catalysed by 3-isopropylmalate/(R)-2-methylmalate dehydratase large subunit: leuC.
  2-(5'-Methylthio)pentylmalic acid <=> 3-(5'-Methylthio)pentylmalic acid (R08634, EC 4.2.1.170). Catalysed by 3-isopropylmalate/(R)-2-methylmalate dehydratase large subunit: leuC.
  2-(6'-Methylthio)hexylmalic acid <=> 3-(6'-Methylthio)hexylmalic acid (R08641, EC 4.2.1.170). Catalysed by 3-isopropylmalate/(R)-2-methylmalate dehydratase large subunit: leuC.
  2-(7'-Methylthio)heptylmalic acid <=> 3-(7'-Methylthio)heptylmalic acid (R08645, EC 4.2.1.170). Catalysed by 3-isopropylmalate/(R)-2-methylmalate dehydratase large subunit: leuC.

The pathway described above: 2-Oxocarboxylic acid metabolism - Pseudomonas fluorescens A506
KEGG pathway pfc01210
Class: Pathway map

## Modules complete in this genome
  Valine/isoleucine biosynthesis, pyruvate => valine / 2-oxobutanoate => isoleucine (M00019)
  Ornithine biosynthesis, glutamate => ornithine (M00028)
  Citrate cycle, first carbon oxidation, oxaloacetate => 2-oxoglutarate (M00010)
  Citrate cycle, second carbon oxidation, 2-oxoglutarate => oxaloacetate (M00011)
  Leucine biosynthesis, 2-oxoisovalerate => 2-oxoisocaproate (M00432)
  Pyruvate oxidation, pyruvate => acetyl-CoA (M00307)
